One subsystem of AGORA2 Escherichia coli 5 2239, a genome-scale metabolic model of Escherichia coli 5 2239, version 2.01: 16 reactions and 18 genes.

reaction | equation | compartment | EC | gene rule | PMID
ATP:2-deoxy-5-hydroxymethylcytidine-5-diphosphate phosphotransferase | 2-Deoxy-5-hydroxymethylcytidine-5-diphosphate + ATP ⇌ 2-Deoxy-5-hydroxymethylcytidine-5-triphosphate + ADP | cytosol | - | WP_000963837.1 | -
Cytosine Deaminase | cytosine + H2O + H+ → Ammonium + uracil | cytosol | 3.5.4.1 | WP_001301830.1 or BD27_RS03590 | -
Pyrimidine-Nucleoside Phosphorylase (Uracil) | phosphate + Uridine ⇌ alpha-D-Ribose 1-phosphate + uracil | cytosol | 2.4.2.2, 2.4.2.3 | WP_000045180.1 or BD27_RS25330 | -
dCTP aminohydrolase (dUMP-forming) | dCTP + 2 H2O → dUMP + Ammonium + Diphosphate | cytosol | - | BD27_RS16270 or WP_000553550.1 | -
5-Nucleotidase (dUMP) | dUMP + H2O → Deoxyuridine + phosphate | cytosol | 3.1.3.5, 3.1.3.89 | BD27_RS04335 or BD27_RS19210 | -
Dihydropyrimidinase (5, 6-Dihydrouracil) | 5,6-dihydrouracil + H2O → N-carbamoyl-beta-alaninate + H+ | cytosol | 3.5.2.2 | BD27_RS27135 | -
Dihydropyrimidinase (Dihydrothymine) | 5,6-dihydrothymine + H2O → 3-Ureidoisobutyrate + H+ | cytosol | 3.5.2.2 | BD27_RS27135 | -
DUTP Diphosphatase | dUTP + H2O → dUMP + H+ + Diphosphate | cytosol | 3.6.1.-, 3.6.1.23, 3.6.1.9 | (WP_024174310.1 or BD27_RS24025) or (BD27_RS20970 or WP_001281927.1 or WP_001301859.1) | -
5-Methylcytosine aminohydrolase | 5-Methylcytosine + H2O + H+ → Ammonium + Thymine | cytosol | 3.5.4.1 | WP_001301830.1 or BD27_RS03590 | -
Thymidine Phosphorylase | phosphate + Thymidine ⇌ 2-Deoxy-D-ribose 1-phosphate + Thymine | cytosol | 2.4.2.2, 2.4.2.4 | WP_000477811.1 or BD27_RS01210 | -
5-Nucleotidase (UMP) | H2O + UMP → phosphate + Uridine | cytosol | 3.1.3.5 | BD27_RS04335 | -
5-Nucleotidase (dCMP) | dCMP + H2O → Deoxycytidine + phosphate | cytosol | 3.1.3.5, 3.1.3.89 | BD27_RS04335 | -
Deoxycytidine Deaminase | Deoxycytidine + H2O + H+ → Deoxyuridine + Ammonium | cytosol | 3.5.4.5 | (BD27_RS16270 or WP_000553550.1) or BD27_RS04625 | -
5-Nucleotidase (CMP) | CMP + H2O → Cytidine + phosphate | cytosol | 3.1.3.5, 3.1.3.91 | BD27_RS04335 | -
Cytidine Deaminase | Cytidine + H2O + H+ → Ammonium + Uridine | cytosol | 3.5.4.5 | (BD27_RS16270 or WP_000553550.1) or BD27_RS04625 | -
5-Nucleotidase (dTMP) | dTMP + H2O → phosphate + Thymidine | cytosol | 3.1.3.35, 3.1.3.5, 3.1.3.89 | BD27_RS04335 | -

Subsystem: Pyrimidine catabolism